One subsystem of Path2Models BMID000000142364, a genome-scale metabolic model of Helicobacter pylori SNT49: 26 reactions and 21 genes.
The model assigns no subsystems; reactions are grouped by the KEGG pathway of their KEGG reaction, so a group may be only a fragment of its pathway. Arrows are two-way because the pipeline did not curate directions.

- H(+) + GDP-4-dehydro-6-deoxy-alpha-D-mannose(2-) + NADPH <-> GDP-beta-L-fucose(2-) + NADP(+) in the intracellular. GDP-L-fucose:NADP+ 4-oxidoreductase (3,5-epimerizing) (EC 1.1.1.271), encoded by HPSNT_00210.
- H(+) + UDP-N-acetyl-3-O-(1-carboxylatovinyl)-alpha-D-glucosamine + NADPH <-> NADP(+) + UDP-N-acetyl-alpha-D-muramate in the intracellular. UDP-N-acetylmuramate:NADP+ oxidoreductase (EC 1.1.1.158), encoded by HPSNT_06985.
- H(+) + NADH(2-) + UDP-N-acetyl-3-O-(1-carboxylatovinyl)-alpha-D-glucosamine <-> UDP-N-acetyl-alpha-D-muramate + NAD(+) in the intracellular. UDP-N-acetylmuramate:NADP+ oxidoreductase (EC 1.1.1.158), encoded by HPSNT_06985.
- H(+) + NADH(2-) + UDP-2-acetamido-2-deoxy-alpha-D-ribo-hex-3-uluronate <-> UDP-N-2-acetamido-2-deoxy-alpha-D-glucuronate + NAD(+) in the intracellular. UDP-N-acetyl-2-amino-2-deoxy-alpha-D-glucuronate:NAD+ 3-oxidoreductase (EC 1.1.1.-, 1.1.1.335), encoded by HPSNT_03505.
- H2O + GDP-4-dehydro-6-deoxy-alpha-D-mannose(2-) <-> GDP-alpha-D-mannose in the intracellular. GDP-mannose 4,6-hydro-lyase (GDP-4-dehydro-6-deoxy-D-mannose-forming) (EC 4.2.1.47), encoded by HPSNT_00205.
- H(+) + GTP + alpha-D-mannose 1-phosphate(2-) <-> diphosphate(3-) + GDP-alpha-D-mannose in the intracellular. GTP:alpha-D-mannose-1-phosphate guanylyltransferase (EC 2.7.7.13), encoded by HPSNT_00200.
- H(+) + GDP-alpha-D-mannose + phosphate <-> H(+) + GDP(2-) + alpha-D-mannose 1-phosphate(2-) in the intracellular. GDP:D-mannose-1-phosphate guanylyltransferase (EC 2.7.7.22), encoded by HPSNT_00200.
- alpha-D-mannose 1-phosphate(2-) <-> D-mannopyranose 6-phosphate(2-) in the intracellular. D-mannose 6-phosphate 1,6-phosphomutase (EC 5.4.2.8), encoded by HPSNT_06405.
- H(+) + diphosphate(3-) + UDP-D-glucose(2-) <-> H(+) + UTP (3-) + alpha-D-glucose 1-phosphate(2-) in the intracellular. UTP:alpha-D-glucose-1-phosphate uridylyltransferase (EC 2.7.7.9), encoded by HPSNT_03330.
- alpha-D-glucose 6-phosphate(2-) <-> alpha-D-glucose 1-phosphate(2-) in the intracellular. alpha-D-Glucose 1-phosphate 1,6-phosphomutase (EC 5.4.2.10, 5.4.2.2, 5.4.2.5, 5.4.2.6, 5.4.2.8), encoded by HPSNT_06405.
- H(+) + diphosphate(3-) + UDP-N-acetyl-alpha-D-glucosamine(2-) <-> H(+) + UTP (3-) + N-acetyl-alpha-D-glucosamine 1-phosphate(2-) in the intracellular. UTP:N-acetyl-alpha-D-glucosamine-1-phosphate uridylyltransferase (EC 2.7.7.23), encoded by HPSNT_03525.
- H(+) + CoA + N-acetyl-alpha-D-glucosamine 1-phosphate(2-) <-> acetyl-CoA(4-) + alpha-D-glucosamine 1-phosphate(1-) in the intracellular. Acetyl-CoA:D-glucosamine-1-phosphate N-acetyltransferase (EC 2.3.1.157), encoded by HPSNT_03525.
- H(+) + CoA + UDP-2,4-diacetamido-2,4,6-trideoxy-beta-L-altrose <-> acetyl-CoA(4-) + UDP-4-amino-4,6-dideoxy-N-acetyl-beta-L-altrosamine in the intracellular. acetyl-CoA:UDP-4-amino-4,6-dideoxy-N-acetyl-beta-L-altrosamine 4-N-acetyltransferase (EC 2.3.1.202), encoded by HPSNT_01815.
- 2-oxoglutarate + UDP-4-amino-4,6-dideoxy-N-acetyl-beta-L-altrosamine <-> UDP-2-acetamido-2,6-dideoxy-beta-L-arabino-hex-4-ulose + L-glutamate in the intracellular. UDP-4-amino-4,6-dideoxy-N-acetyl-beta-L-altrosamine:2-oxoglutarate aminotransferase (EC 2.6.1.92), encoded by HPSNT_05400.
- UDP-N-acetyl-alpha-D-glucosamine(2-) <-> UDP-2-acetamido-2,6-dideoxy-beta-L-arabino-hex-4-ulose + H2O in the intracellular. UDP-N-acetylglucosamine hydro-lyase (inverting; UDP-2-acetamido-2,6-dideoxy-beta-L-arabino-hexos-4-ulose-forming) (EC 4.2.1.115), encoded by HPSNT_04355.
- L-glutamine zwitterion + beta-D-fructofuranose 6-phosphate(2-) <-> 2-ammonio-2-deoxy-D-glucopyranose 6-phosphate(1-) + L-glutamate in the intracellular. L-glutamine:D-fructose-6-phosphate isomerase (deaminating) (EC 2.6.1.16), encoded by HPSNT_07585 or HPSNT_06325.
- alpha-D-glucosamine 1-phosphate(1-) <-> 2-ammonio-2-deoxy-D-glucopyranose 6-phosphate(1-) in the intracellular. D-Glucosamine 1-phosphate 1,6-phosphomutase (EC 5.4.2.10, 5.4.2.2), encoded by HPSNT_00550.
- H2O + 2-ammonio-2-deoxy-D-glucopyranose 6-phosphate(1-) <-> NH4(+) + beta-D-fructofuranose 6-phosphate(2-) in the intracellular. D-glucosamine-6-phosphate aminohydrolase (ketol isomerizing) (EC 3.5.99.6), encoded by HPSNT_06325 or HPSNT_07585.
- beta-D-fructofuranose 6-phosphate(2-) <-> alpha-D-glucose 6-phosphate(2-) in the intracellular. alpha-D-Glucose 6-phosphate ketol-isomerase (EC 5.3.1.9), encoded by HPSNT_05820.
- H(+) + alpha-D-glucose 6-phosphate(2-) + ADP <-> ATP + alpha-D-glucose in the intracellular. ATP:alpha-D-glucose 6-phosphotransferase (EC 2.7.1.1, 2.7.1.2), encoded by HPSNT_05470.
- an oligophosphate + alpha-D-glucose <-> an oligophosphate + alpha-D-glucose 6-phosphate(2-) in the intracellular. Polyphosphate:D-glucose 6-phosphotransferase (EC 2.7.1.63), encoded by HPSNT_05470.
- H(+) + diphosphate(3-) + CMP-N-acetyl-beta-neuraminate <-> N-acetylneuraminate + CTP(3-) in the intracellular. CTP:N-acetylneuraminate cytidylyltransferase (EC 2.7.7.43), encoded by HPSNT_01805 or HPSNT_01810.
- H(+) + diphosphate(3-) + CMP-N-glycoloyl-beta-neuraminate(2-) <-> N-glycoloylneuraminate + CTP(3-) in the intracellular. CTP:N-glycoloylneuraminate cytidylyltransferase (EC 2.7.7.43), encoded by HPSNT_01805 or HPSNT_01810.
- UDP-D-glucose(2-) <-> UDP-alpha-D-galactose in the intracellular. UDP-glucose 4-epimerase (EC 5.1.3.2), encoded by HPSNT_05425.
- UDP-N-acetyl-alpha-D-glucosamine(2-) + phosphoenolpyruvate <-> UDP-N-acetyl-3-O-(1-carboxylatovinyl)-alpha-D-glucosamine + phosphate in the intracellular. Phosphoenolpyruvate:UDP-N-acetyl-D-glucosamine 1-carboxyvinyl-transferase (EC 2.5.1.7), encoded by HPSNT_03340.
- H2O + 2,4-diacetamido-2,4,6-trideoxy-beta-L-altrose + phosphoenolpyruvate <-> pseudaminate + phosphate in the intracellular. phosphoenolpyruvate:2,4-bis(acetylamino)-2,4,6-trideoxy-beta-L-altropyranose transferase (phosphate-hydrolysing, 2,7-acetylamino-transfering, 2-carboxy-2-oxoethyl-forming) (EC 2.5.1.97), encoded by HPSNT_01075.

Subsystem: Amino sugar and nucleotide sugar metabolism